AGORA 1.03 Campylobacter hyointestinalis subsp. hyointestinalis LMG 9260: Ascorbate and aldarate metabolism
Organism: Campylobacter hyointestinalis subsp. hyointestinalis LMG 9260
3 reactions and 3 genes.

1. galactarate dehydratase, EC 4.2.1.42
   D-Galactarate -> 5-Dehydro-4-deoxy-D-glucarate + H2O  (cytosol)
   Genes: g.240203.CDS.1545 or g.240203.CDS.958

2. 5-dehydro-4-deoxyglucarate aldolase, EC 4.1.2.20
   5-Dehydro-4-deoxy-D-glucarate -> 2-Hydroxy-3-oxopropanoate + pyruvate  (cytosol)
   Genes: g.240203.CDS.1189

3. 2-dehydro-3-deoxyglucarate aldolase (EC 4.1.2.20)
   2-Hydroxy-3-oxopropanoate + pyruvate <-> 2-Dehydro-3-deoxy-D-glucarate  (cytosol)
   Genes: g.240203.CDS.1189